One subsystem of AGORA2 Enterococcus faecium E6045, a genome-scale metabolic model of Enterococcus faecium E6045, version 2.01: 11 reactions and 11 genes.

1. acyl-carrier protein synthase, EC 2.7.8.7
   apoprotein + CoA -> acyl carrier protein + H+ + adenosine 3,5-bismonophosphate(4-)  (cytosol)
   Genes: OMC_RS08430
   MetaNetX MNXR81542

2. 3-methyl-2-oxobutanoate hydroxymethyltransferase, EC 2.1.2.11
   3-methyl-2-oxobutanoate + H2O + 5,10-Methylenetetrahydrofolate -> 2-Dehydropantoate + 5,6,7,8-Tetrahydrofolate  (cytosol)
   Genes: 1138936.3.2668.peg
   MetaNetX MNXR3626

3. 2-dehydropantoate 2-reductase, EC 1.1.1.169
   2-Dehydropantoate + H+ + NADPH -> NADP+ + (R)-Pantoate  (cytosol)
   Genes: 1138936.3.767.peg

4. pantothenate synthase, EC 6.3.2.1
   beta-alanine + ATP + (R)-Pantoate -> AMP + H+ + (R)-Pantothenate + Diphosphate  (cytosol)
   Genes: 1138936.3.2669.peg
   MetaNetX MNXR4088

5. Pantothenate Kinase, EC 2.7.1.33
   ATP + (R)-Pantothenate -> D-4-Phosphopantothenate + ADP + H+  (cytosol)
   Genes: 1138936.3.208_7.peg
   Rhea 16376; KEGG R03018; MetaNetX MNXR103050

6. Phosphopantothenate-Cysteine Ligase, EC 6.3.2.-, 6.3.2.5
   D-4-Phosphopantothenate + ATP + L-cysteine -> N-((R)-4-Phosphopantothenoyl)-L-cysteine + AMP + H+ + Diphosphate  (cytosol)
   Genes: OMC_RS10580 or OMC_RS10585
   Rhea 25159; KEGG R04230; MetaNetX MNXR103120

7. Phosphopantothenoylcysteine Decarboxylase, EC 4.1.1.36
   N-((R)-4-Phosphopantothenoyl)-L-cysteine + H+ -> CO2 + Pantetheine 4-phosphate  (cytosol)
   Genes: 1138936.3.809.peg
   Rhea 16796; KEGG R03269; MetaNetX MNXR103098

8. Phosphopantetheine Adenylyltransferase (Ec 2.7.7.3)
   ATP + H+ + Pantetheine 4-phosphate -> Dephospho-CoA + Diphosphate  (cytosol)
   Genes: 1138936.3.1333_15.peg
   MetaNetX MNXR4514

9. Dephospho Coenzyme A Kinase, EC 2.7.1.24
   ATP + Dephospho-CoA -> ADP + CoA + H+  (cytosol)
   Genes: 1138936.3.1665_12.peg
   Rhea 18248; KEGG R00130; MetaNetX MNXR97762

10. ATP:Pantothenate 4-Phosphotransferase, EC 2.7.1.33
   ATP + pantetheine <-> ADP + H+ + Pantetheine 4-phosphate  (cytosol)
   Genes: 1138936.3.208_7.peg
   MetaNetX MNXR5843

11. (R)-4-Phosphopantothenate:L-Cysteine Ligase Ec:6.3.2.5
   D-4-Phosphopantothenate + CTP + L-cysteine -> N-((R)-4-Phosphopantothenoyl)-L-cysteine + CMP + H+ + Diphosphate  (cytosol)
   Genes: 1138936.3.810.peg
   MetaNetX MNXR4400

Subsystem: CoA synthesis